GCA_009680455.1 (dienerlab/2026_strain_course): 2-deoxy-D-ribose degradation I
Organism: an organism or community that the file does not name
3 reactions and 2 genes.

1. 2-deoxy-D-ribose-5-phosphate acetaldehyde-lyase (D-glyceraldehyde-3-phosphate-forming) (rxn00784_c0), EC 4.1.2.4
   deoxyribose-5-phosphate <-> Acetaldehyde + Glyceraldehyde3-phosphate  (cytosol)
   Genes: WKRD01000012_1_21
   KEGG R01066; MetaNetX MNXR97787

2. acetaldehyde:NAD+ oxidoreductase (CoA-acetylating) (rxn00171_c0), EC 1.2.1.10
   NAD + CoA + Acetaldehyde <-> H+ + NADH + Acetyl-CoA  (cytosol)
   Genes: WKRD01000002_1_371
   KEGG R00228; MetaNetX MNXR95210

3. butanal:NAD+ oxidoreductase (CoA-acylating) (rxn00869_c0), EC 1.2.1.10
   NAD + CoA + Butanal <-> H+ + NADH + Butyryl-CoA  (cytosol)
   Genes: WKRD01000002_1_371
   KEGG R01172; MetaNetX MNXR96320

Genes: WKRD01000002_1_371, WKRD01000012_1_21